One subsystem of Results_151006_Anaerobic_0.25_iMM904_NADcorrected_1127_FTHFLm (tlawrence3/Tasmanian-Devil), a genome-scale metabolic model of Saccharomyces cerevisiae S288C: 15 reactions and 15 genes.
The model file names no subsystems; reactions are grouped by the subsystem or pathway that their identifiers have in BiGG, VMH, KEGG or MetaCyc, so a group may be only a fragment of its pathway.

1. Glycerol 3 phosphate acyltransferase  glycerol 3 phosphate   yeast specific
   0.02 Decanoyl CoA n C100CoA + 0.06 Dodecanoyl CoA n C120CoA + Glycerol 3 phosphate + 0.17 Hexadecenoyl CoA n C161CoA + 0.09 Octadecynoyl CoA n C182CoA + 0.24 Octadecenoyl CoA n C181CoA + 0.27 Palmitoyl CoA n C160CoA + 0.05 Stearoyl CoA n C180CoA + 0.1 Tetradecanoyl CoA n C140CoA → 0.01 1 Acyl sn glycerol 3 phosphate + Coenzyme_A  (cytosol)
   Genes: GPT2 or SCT1

2. 1 Acyl glycerol 3 phosphate acyltransferase  yeast specific
   0.01 1 Acyl sn glycerol 3 phosphate + 0.02 Decanoyl CoA n C100CoA + 0.06 Dodecanoyl CoA n C120CoA + 0.17 Hexadecenoyl CoA n C161CoA + 0.09 Octadecynoyl CoA n C182CoA + 0.24 Octadecenoyl CoA n C181CoA + 0.27 Palmitoyl CoA n C160CoA + 0.05 Stearoyl CoA n C180CoA + 0.1 Tetradecanoyl CoA n C140CoA → Coenzyme_A + 0.01 Phosphatidate yeast specific  (cytosol)
   Genes: SLC1

3. Diacylglycerol pyrophosphate phosphatase  yeast specific
   H2O + 0.01 Phosphatidate yeast specific → 0.01 1 2 Diacylglycerol yeast specific + Phosphate  (cytosol)
   Genes: LPP1 or DPP1

4. Diacylglycerol cholinephosphotransferase  yeast specific
   0.01 1 2 Diacylglycerol yeast specific + CDPcholine → CMP + H + 0.01 Phosphatidylcholine yeast specific  (cytosol)
   Genes: CPT1 or EPT1

5. Ethanolaminephosphotransferase  yeast specific
   0.01 1 2 Diacylglycerol yeast specific + CDPethanolamine ⇌ CMP + H + 0.01 phosphatidylethanolamine yeast specific  (cytosol)
   Genes: EPT1

6. Phosphatidylethanolamine N methyltransferase  yeast specific
   S Adenosyl L methionine + 0.01 phosphatidylethanolamine yeast specific → S Adenosyl L homocysteine + H + 0.01 Phosphatidyl N methylethanolamine yeast specific  (cytosol)
   Genes: CHO2

7. Methylene fatty acyl phospholipid synthase  yeast specific
   S Adenosyl L methionine + 0.01 Phosphatidyl N methylethanolamine yeast specific → S Adenosyl L homocysteine + H + 0.01 Phosphatidyl N dimethylethanolamine  (cytosol)
   Genes: OPI3

8. Phosphatidyl N methylethanolamine N methyltransferase  yeast specific
   S Adenosyl L methionine + 0.01 Phosphatidyl N dimethylethanolamine → S Adenosyl L homocysteine + H + 0.01 Phosphatidylcholine yeast specific  (cytosol)
   Genes: OPI3

9. CDP Diacylglycerol synthetase  yeast specific
   CTP + H + 0.01 Phosphatidate yeast specific ⇌ 0.01 CDPdiacylglycerol yeast specific + Diphosphate  (cytosol)
   Genes: CDS1

10. Phosphatidylinositol synthase  yeast specific
   0.01 CDPdiacylglycerol yeast specific + myo_Inositol → CMP + H + 0.01 phosphatidyl 1D myo inositol yeast specific  (cytosol)
   Genes: PIS1

11. Phosphatidylserine synthase  yeast specific
   0.01 CDPdiacylglycerol yeast specific + L_Serine ⇌ CMP + H + 0.01 phosphatidylserine yeast specific  (cytosol)
   Genes: CHO1

12. Glycerol 3 phosphate acyltransferase  glycerone phosphate   yeast specific
   0.02 Decanoyl CoA n C100CoA + 0.06 Dodecanoyl CoA n C120CoA + Dihydroxyacetone_phosphate + 0.17 Hexadecenoyl CoA n C161CoA + 0.09 Octadecynoyl CoA n C182CoA + 0.24 Octadecenoyl CoA n C181CoA + 0.27 Palmitoyl CoA n C160CoA + 0.05 Stearoyl CoA n C180CoA + 0.1 Tetradecanoyl CoA n C140CoA → 0.01 1 Acyl glycerone 3 phosphate yeast specific + Coenzyme_A  (cytosol)
   Genes: GPT2 or SCT1

13. Acyldihydroxyacetonephosphate reductase  yeast specific
   0.01 1 Acyl glycerone 3 phosphate yeast specific + H + Nicotinamide adenine dinucleotide phosphate reduced → 0.01 1 Acyl sn glycerol 3 phosphate + NADP+  (cytosol)
   Genes: AYR1

14. Lyso phosphatidylcholine acyltransferase acyltransferase  yeast specific
   0.01 1 Acyl sn glycerol 3 phosphocholine yeast specific + 0.02 Decanoyl CoA n C100CoA + 0.06 Dodecanoyl CoA n C120CoA + 0.17 Hexadecenoyl CoA n C161CoA + 0.09 Octadecynoyl CoA n C182CoA + 0.24 Octadecenoyl CoA n C181CoA + 0.27 Palmitoyl CoA n C160CoA + 0.05 Stearoyl CoA n C180CoA + 0.1 Tetradecanoyl CoA n C140CoA → Coenzyme_A + 0.01 Phosphatidylcholine yeast specific  (cytosol)
   Genes: TAZ1

15. Phosphatidylserine decarboxylase  yeast specific  mitochondrial
   H + 0.01 phosphatidylserine yeast specific → CO2 + 0.01 phosphatidylethanolamine yeast specific  (mitochondrion)
   Genes: PSD1

Genes: AYR1, SLC1, CPT1, EPT1, LPP1, DPP1, CDS1, GPT2, SCT1, TAZ1, OPI3, CHO2, PIS1, PSD1, CHO1

Subsystem: Phospholipid Biosynthesis